Pentose and glucuronate interconversions in Streptococcus pneumoniae (strain Hungary19A-6)
Subsystem of Path2Models BMID000000140429, a genome-scale metabolic model of Streptococcus pneumoniae (strain Hungary19A-6). It holds 9 reactions and 14 genes.
The model assigns no subsystems; reactions are grouped by the KEGG pathway of their KEGG reaction, so a group may be only a fragment of its pathway. Arrows are two-way because the pipeline did not curate directions.

1. D-Ribulose-5-phosphate 3-epimerase (MNXR4653_i), EC 5.1.3.1
   D-xylulose 5-phosphate(2-) <=> D-ribulose 5-phosphate(2-)  (intracellular)
   Genes: SPH_2124 or MetaCyc_GHY0_2089_MONOMER

2. D-Ribitol-5-phosphate:NAD+ 2-oxidoreductase (MNXR14841_i), EC 1.1.1.137
   H(+) + NADH(2-) + D-ribulose 5-phosphate(2-) <=> D-ribitol 5-phosphate(2-) + NAD(+)  (intracellular)
   Genes: SPH_1386

3. D-Ribitol-5-phosphate:NADP+ 2-oxidoreductase (MNXR6842_i), EC 1.1.1.137
   H(+) + D-ribulose 5-phosphate(2-) + NADPH <=> D-ribitol 5-phosphate(2-) + NADP(+)  (intracellular)
   Genes: SPH_1386

4. UDP-glucose:NAD+ 6-oxidoreductase (MNXR24865_i), EC 1.1.1.22
   H2O + UDP-D-glucose(2-) + 2 NAD(+) <=> 3 H(+) + 2 NADH(2-) + UDP-alpha-D-glucuronate(3-)  (intracellular)
   Genes: SPH_0252 or MetaCyc_GHY0_249_MONOMER

5. 3-dehydro-L-gulonate-6-phosphate carboxy-lyase (MNXR3177_i), EC 4.1.1.85
   H(+) + 3-dehydro-L-gulonate 6-phosphate <=> L-xylulose 5-phosphate(2-) + CO(2)  (intracellular)
   Genes: SPH_2188 or MetaCyc_GHY0_2152_MONOMER

6. L-ribulose-5-phosphate 3-epimerase (MNXR5347_i), EC 5.-.-.-, 5.1.3.1, 5.1.3.22
   L-xylulose 5-phosphate(2-) <=> L-ribulose 5-phosphate(2-)  (intracellular)
   Genes: SPH_2187 or MetaCyc_GHY0_2151_MONOMER

7. L-ribulose-5-phosphate 4-epimerase (MNXR4588_i), EC 5.1.3.4
   D-xylulose 5-phosphate(2-) <=> L-ribulose 5-phosphate(2-)  (intracellular)
   Genes: SPH_2186 or MetaCyc_GHY0_2150_MONOMER

8. UTP:alpha-D-glucose-1-phosphate uridylyltransferase (MNXR37123_i), EC 2.7.7.9
   H(+) + diphosphate(3-) + UDP-D-glucose(2-) <=> H(+) + UTP (3-) + alpha-D-glucose 1-phosphate(2-)  (intracellular)
   Genes: SPH_2279 or MetaCyc_GHY0_2242_MONOMER

9. ATP:L-xylulose 1-phosphotransferase (MNXR59298_i), EC 2.7.1.5
   ATP + L-Xylulose <=> ADP + L-Xylulose 1-phosphate  (intracellular)
   Genes: SPH_2361